One subsystem of AGORA 1.03 Clostridium sporogenes ATCC 15579, a genome-scale metabolic model of Clostridium sporogenes ATCC 15579: 10 reactions and 23 genes.

1. Alanine glyoxylate aminotransferase (irreversible), EC 2.6.1.44
   L-alanine + glyoxylate => Glycine + pyruvate  (cytosol)
   Genes: 6666666.58973.peg.3787 or 6666666.58973.peg.2880

2. L-alanine dehydrogenase, EC 1.4.1.1
   L-alanine + Water + Nicotinamide adenine dinucleotide => proton + Nicotinamide adenine dinucleotide - reduced + Ammonium + pyruvate  (cytosol)

3. Alanine Racemase, EC 5.1.1.1
   L-alanine <=> D-alanine  (cytosol)
   Genes: 6666666.58973.peg.159 or 6666666.58973.peg.3186 or 6666666.58973.peg.619

4. D-alanine--D-alanine ligase (EC 6.3.2.4)
   2 D-alanine + ATP => ADP + D-Alanyl-D-alanine + proton + hydrogenphosphate  (cytosol)
   Genes: 6666666.58973.peg.1064

5. Argininosuccinate Lyase, EC 4.3.2.1
   N(omega)-(L-Arginino)succinate <=> L-argininium(1+) + Fumarate  (cytosol)
   Genes: 471871.7.peg.

6. argininosuccinate synthase, reversible
   L-aspartate(1-) + ATP + L-citrulline <=> AMP + N(omega)-(L-Arginino)succinate + proton + Diphosphate  (cytosol)
   Genes: 471871.7.peg.

7. asparagine synthetase, EC 6.3.1.1, 6.3.5.4
   L-aspartate(1-) + ATP + Ammonium => AMP + L-asparagine + proton + Diphosphate  (cytosol)
   Genes: 6666666.58973.peg.3367

8. L-Asparagine Amidohydrolase / Cyanoamino Acid Metabolism / Nitrogen Metabolism Ec:3.5.1.1 Ec:3.5.1.38
   L-asparagine + Water => L-aspartate(1-) + Ammonium  (cytosol)
   Genes: 6666666.58973.peg.2406

9. L-aspartase, EC 4.3.1.1
   L-aspartate(1-) => Fumarate + Ammonium  (cytosol)
   Genes: 6666666.58973.peg.2520 or 6666666.58973.peg.3208 or 6666666.58973.peg.240

10. Aspartate Transaminase, EC 2.6.1.1
   2-Oxoglutarate + L-aspartate(1-) <=> L-glutamate(1-) + Oxaloacetate  (cytosol)
   Genes: 6666666.58973.peg.2531 or 6666666.58973.peg.2864 or 6666666.58973.peg.2885 or 6666666.58973.peg.2888 or 6666666.58973.peg.3120 or 6666666.58973.peg.1073 or 6666666.58973.peg.1480 or 6666666.58973.peg.1498 or 6666666.58973.peg.1657 or 6666666.58973.peg.1736 or 6666666.58973.peg.1856

Genes: 6666666.58973.peg.3787, 6666666.58973.peg.2880, 6666666.58973.peg.1064, 6666666.58973.peg.159, 6666666.58973.peg.3186, 6666666.58973.peg.619, 471871.7.peg., 6666666.58973.peg.3367, 6666666.58973.peg.2520, 6666666.58973.peg.3208, 6666666.58973.peg.240, 6666666.58973.peg.2531, 6666666.58973.peg.2864, 6666666.58973.peg.2885, 6666666.58973.peg.2888, 6666666.58973.peg.3120, 6666666.58973.peg.1073, 6666666.58973.peg.1480, 6666666.58973.peg.1498, 6666666.58973.peg.1657, 6666666.58973.peg.1736, 6666666.58973.peg.1856, 6666666.58973.peg.2406

Subsystem: Alanine and aspartate metabolism